output_pathwaytools_HS (PaulineGHG/aucomana): UMP biosynthesis III
Organism: an organism or community that the file does not name
5 reactions and 8 genes.

reaction | equation | compartment | EC | gene rule | PMID
CARBPSYN-RXN: carbamoyl-phosphate synthase | 2 ATP + hydrogencarbonate + L-glutamine + H2O => L-glutamate + carbamoyl phosphate + 2 ADP + phosphate + 2 H+ | cytosol | - | (EcHS_A0035) or (EcHS_A0036) | -
ASPCARBTRANS-RXN: aspartate carbamoyltransferase | L-aspartate + carbamoyl phosphate <=> H+ + phosphate + N-carbamoyl-L-aspartate | cytosol | - | (EcHS_A4500) or (EcHS_A4501) | -
DIHYDROOROT-RXN: dihydroorotase, homodimeric type | (S)-dihydroorotate + H2O <=> H+ + N-carbamoyl-L-aspartate | cytosol | - | EcHS_A1185 | -
OROPRIBTRANS-RXN: orotate phosphoribosyltransferase | orotidine 5'-phosphate + diphosphate <=> 5-phospho-α-D-ribose 1-diphosphate + orotate | cytosol | - | EcHS_A3851 | -
OROTPDECARB-RXN: orotidine 5'-phosphate decarboxylase | H+ + orotidine 5'-phosphate => CO2 + UMP | cytosol | - | (EcHS_A1393) or (EcHS_A4440) | -